output_orthofinder_from_UTI89 (PaulineGHG/aucomana): adenine salvage
Organism: an organism or community that the file does not name
3 reactions and 4 genes.

1. probable adenine deaminase (ADENINE-DEAMINASE-RXN)
   H+ + adenine + H2O → ammonium + hypoxanthine  (cytosol)
   Genes: LF82_0034

2. hypoxanthine phosphoribosyltransferase (HYPOXANPRIBOSYLTRAN-RXN)
   hypoxanthine + 5-phospho-α-D-ribose 1-diphosphate → IMP + diphosphate  (cytosol)
   Genes: (LF82_0920) or (LF82_1031)

3. adenine phosphoribosyltransferase (ADENPRIBOSYLTRAN-RXN)
   adenine + 5-phospho-α-D-ribose 1-diphosphate → AMP + diphosphate  (cytosol)
   Genes: LF82_0103